One subsystem of AGORA2 Vibrio parahaemolyticus 10329, a genome-scale metabolic model of Vibrio parahaemolyticus 10329, version 2.01: 147 reactions and 103 genes.

1. Demand for ATP, Cytosolic
   ATP + H2O → ADP + H+ + phosphate  (cytosol)

2. DNA replication
   → DNA replication  (cytosol)
   Genes: LG43_RS12190 and LG43_RS02360 and LG43_RS01760 and LG43_RS03495 and unknown gene and LG43_RS12315 and LG43_RS11590 and LG43_RS13500 and LG43_RS08040 and LG43_RS06985 and LG43_RS02930 and LG43_RS12320 and unknown genes and LG43_RS08480 and unknown genes and LG43_RS13975 and LG43_RS13970 and unknown gene and LG43_RS13985 and LG43_RS13030

3. Protein biosynthesis
   → Protein biosynthesis  (cytosol)
   Genes: LG43_RS11660 and LG43_RS11645 and LG43_RS11700 and LG43_RS08205 and LG43_RS10285 and LG43_RS02880 and LG43_RS06440 and LG43_RS11940 and unknown genes and LG43_RS13335 and LG43_RS11715 and LG43_RS11215 and LG43_RS12790 and (LG43_RS23525 or LG43_RS11710) and LG43_RS12350 and LG43_RS11695 and LG43_RS11625 and LG43_RS12345 and LG43_RS05810 and LG43_RS05750 and LG43_RS10270 and LG43_RS01770 and LG43_RS05795 and LG43_RS11725 and LG43_RS06635 and LG43_RS09000 and LG43_RS01025 and LG43_RS08470 and LG43_RS12700 and LG43_RS11735 and LG43_RS10115 and LG43_RS14155 and LG43_RS10280 and LG43_RS11630 and LG43_RS11935 and (LG43_RS01630 or LG43_RS11595) and LG43_RS11615 and LG43_RS13640 and LG43_RS11635 and LG43_RS11690 and LG43_RS12775 and LG43_RS11610 and LG43_RS11640 and LG43_RS11605 and LG43_RS11210 and LG43_RS11650 and LG43_RS11600 and LG43_RS11655 and LG43_RS13950 and LG43_RS11720 and unknown gene and LG43_RS03680 and LG43_RS11670 and LG43_RS14015 and LG43_RS00635 and LG43_RS05800 and LG43_RS05755 and LG43_RS06880 and LG43_RS02825 and LG43_RS14150 and LG43_RS00475 and (LG43_RS15995 or LG43_RS00930) and LG43_RS00650 and LG43_RS14145 and LG43_RS10110 and unknown gene and LG43_RS11680 and (LG43_RS06695 or LG43_RS09980) and LG43_RS11620 and LG43_RS11675 and LG43_RS07770 and LG43_RS11685 and LG43_RS11665 and LG43_RS01685 and LG43_RS14020 and LG43_RS12200

4. RNA transcription
   → RNA transcription  (cytosol)
   Genes: LG43_RS12185 and LG43_RS11730 and LG43_RS14160 and unknown genes and LG43_RS12235 and LG43_RS01005 and unknown gene and LG43_RS00645 and LG43_RS02280 and LG43_RS14165 and LG43_RS00355 and LG43_RS13945

Boundary reactions, cytosol, leaves the system: 4-Hydroxy-benzyl alcohol; 5-deoxyribose; Hydroquinone.

Boundary reactions, cytosol, both ways: 4,5-dihydroxy-2,3-pentanedione; Produced biomass; Peptidoglycan polymer (n-1 subunits).

Boundary reactions, extracellular space, both ways: 1,5-Diaminopentane; meso-2,6-Diaminoheptanedioate; 2-Hydroxyphenylacetate; 4-hydroxyphenylacetate; Acetate; Acetaldehyde; N-acetyl-D-glucosamine; Adenosine; Adenosylcobalamin; 2-Oxoglutarate; L-alanine; L-alanyl-L-aspartate; L-alanyl-L-glutamine; L-alanyl-L-glutamate; L-alanylglycine; L-alanyl-L-histidine; L-alanyl-L-leucine; L-alanyl-L-threonine; D-Arabinose; L-arabinose; Arbutin; L-arginine; L-aspartate; calcium(2+); Cob(I)alamin; Cob(II)alamin; Cadmium; cellobiose; L-cysteinylglycine; Choline; Citrate; Chloride; Carbon dioxide; Co2+; cytosine; Cu2+; Cytidine; 2-deoxyadenosine; Deoxycytidine; laurate; Deoxyguanosine; Deoxyinosine; 2-deoxy-D-ribose; Deoxyuridine; Ethanol; Fe2+; Fe3+; Formate; D-Fructose; L-Fucose 1-phosphate; Fumarate; D-Glucose 6-phosphate; D-Galactose; galactitol; D-Glucosamine; glycolaldehyde; D-glucose; D-gluconate; L-glutamate; Glycyl-L-asparagine; Glycyl-L-aspartate; glycine betaine; Glycerol; Glycerol 3-phosphate; Gly-Cys; Glycyl-L-glutamine; Glycyl-L-glutamate; Glycylleucine; Glycyl-L-methionine; Glycylphenylalanine; Glycylproline; Glycyl-L-tyrosine; proton; Water; Hexadecanoate (n-C16:0); Hg2+; L-histidine; Hypoxanthine; L-isoleucine; Indole; Inosine; potassium; D-lactate; L-lactate; L-leucine; L-lysine; L-malate; Maltose; Maltohexaose; maltotriose; D-Mannose; D-Mannose 6-phosphate; mannotriose (beta-1,4); D-Methionine; L-methionine; L-methionyl-L-alanine; L-methionine-R-sulfoxide; L-Methionine Sulfoxide; magnesium; Mn2+; D-Mannitol; Sodium; Ammonium; NMN; O2; octadecanoate (n-C18:0); Ornithine; oxalate(2-); Lead; L-phenylalanine; Protoheme; hydrogenphosphate; (R)-Pantothenate; Propionate; Diphosphate; Phenylpropanoate; L-proline; Putrescine; D-ribose; Salicin; D-glucitol; L-serine; Siroheme; sulfate; Spermidine; Succinate; Sucrose; Thiamin; Thymidine; Trehalose; tetradecanoate (n-C14:0); L-tyrosine; uracil; Uridine; L-valine; Xanthine; Zinc.

Genes: LG43_RS12190, LG43_RS02360, LG43_RS01760, LG43_RS03495, LG43_RS12315, LG43_RS11590, LG43_RS13500, LG43_RS08040, LG43_RS06985, LG43_RS02930, LG43_RS12320, LG43_RS08480, LG43_RS13975, LG43_RS13970, LG43_RS13985, LG43_RS13030, LG43_RS11660, LG43_RS11645, LG43_RS11700, LG43_RS08205, LG43_RS10285, LG43_RS02880, LG43_RS06440, LG43_RS11940, LG43_RS13335, LG43_RS11715, LG43_RS11215, LG43_RS12790, LG43_RS23525, LG43_RS11710, LG43_RS12350, LG43_RS11695, LG43_RS11625, LG43_RS12345, LG43_RS05810, LG43_RS05750, LG43_RS10270, LG43_RS01770, LG43_RS05795, LG43_RS11725, LG43_RS06635, LG43_RS09000, LG43_RS01025, LG43_RS08470, LG43_RS12700, LG43_RS11735, LG43_RS10115, LG43_RS14155, LG43_RS10280, LG43_RS11630, LG43_RS11935, LG43_RS01630, LG43_RS11595, LG43_RS11615, LG43_RS13640, LG43_RS11635, LG43_RS11690, LG43_RS12775, LG43_RS11610, LG43_RS11640, LG43_RS11605, LG43_RS11210, LG43_RS11650, LG43_RS11600, LG43_RS11655, LG43_RS13950, LG43_RS11720, LG43_RS03680, LG43_RS11670, LG43_RS14015, LG43_RS00635, LG43_RS05800, LG43_RS05755, LG43_RS06880, LG43_RS02825, LG43_RS14150, LG43_RS00475, LG43_RS15995, LG43_RS00930, LG43_RS00650, LG43_RS14145, LG43_RS10110, LG43_RS11680, LG43_RS06695, LG43_RS09980, LG43_RS11620, LG43_RS11675, LG43_RS07770, LG43_RS11685, LG43_RS11665, LG43_RS01685, LG43_RS14020, LG43_RS12200, LG43_RS12185, LG43_RS11730, LG43_RS14160, LG43_RS12235, LG43_RS01005, LG43_RS00645, LG43_RS02280, LG43_RS14165, LG43_RS00355, LG43_RS13945

Subsystem: Exchange/demand reaction